filtered-Reactions.tbl (DriesClose/Validation-PaRMMoSaHN): L-isoleucine biosynthesis III
Organism: an organism or community that the file does not name
21 reactions and 6 genes.

- 2-Oxoglutarate + L-Leucine <-> L-Glutamate + 4MOP in the cytosol. L-Leucine:2-oxoglutarate aminotransferase (EC 2.6.1.42), encoded by KMAKEL_03075.
- 2-Oxoglutarate + L-Valine <-> L-Glutamate + 3-Methyl-2-oxobutanoate in the cytosol. L-Valine:2-oxoglutarate aminotransferase (EC 2.6.1.42), encoded by KMAKEL_03075.
- 2-Oxoglutarate + L-Isoleucine <-> L-Glutamate + 3MOP in the cytosol. L-Isoleucine:2-oxoglutarate aminotransferase (EC 2.6.1.42), encoded by KMAKEL_03075.
- NADP + (2R)-2,3-dihydroxy-3-methylbutanoate <-> H+ + NADPH + (2S)-2-hydroxy-2-methyl-3-oxobutanoate in the cytosol. (R)-2,3-Dihydroxy-3-methylbutanoate:NADP+ oxidoreductase (isomerizing) (EC 1.1.1.86, 1.1.1.89), encoded by KMAKEL_00840.
- TPP + (2S)-2-hydroxy-2-methyl-3-oxobutanoate <-> Pyruvate + 2-Hydroxyethyl-ThPP in the cytosol. (S)-2-Acetolactate pyruvate-lyase (carboxylating) (EC 2.2.1.6, 4.1.3.18), encoded by KMAKEL_08775 or KMAKEL_13665 or KMAKEL_18095.
- 2 Pyruvate + H+ -> CO2 + ALCTT in the cytosol. pyruvate:pyruvate acetaldehydetransferase (decarboxylating) (EC 2.2.1.6, 4.1.3.18), encoded by KMAKEL_08775 or KMAKEL_13665 or KMAKEL_18095.
- ALCTT + TPP <-> Pyruvate + 2-Hydroxyethyl-ThPP in the cytosol. 2-Acetolactate pyruvate-lyase (carboxylating) (EC 2.2.1.6, 4.1.3.18), encoded by KMAKEL_08775 or KMAKEL_13665 or KMAKEL_18095.
- Pyruvate + H+ + TPP -> CO2 + 2-Hydroxyethyl-ThPP in the cytosol. pyruvate:thiamin diphosphate acetaldehydetransferase (decarboxylating) (EC 2.2.1.6, 4.1.3.18), encoded by KMAKEL_08775 or KMAKEL_13665 or KMAKEL_18095.
- 2-Hydroxyethyl-ThPP + 2-Oxobutyrate <-> TPP + 2-Aceto-2-hydroxybutanoate in the cytosol. (S)-2-Aceto-2-hydroxybutanoate pyruvate-lyase (carboxylating) (EC 2.2.1.6, 4.1.3.18), encoded by KMAKEL_08775 or KMAKEL_13665 or KMAKEL_18095.
- 2-Aceto-2-hydroxybutanoate <-> (R)-3-Hydroxy-3-methyl-2-oxopentanoate in the cytosol. (S)-2-Aceto-2-hydroxybutanoate:NADP+ oxidoreductase (isomerizing) (EC 1.1.1.86, 1.1.1.89), encoded by KMAKEL_00840.
- NADP + 2,3-Dihydroxy-3-methylvalerate <-> H+ + NADPH + (R)-3-Hydroxy-3-methyl-2-oxopentanoate in the cytosol. (R)-2,3-Dihydroxy-3-methylpentanoate:NADP+ oxidoreductase (isomerizing) (EC 1.1.1.86, 1.1.1.89), encoded by KMAKEL_00840.
- H+ + NADPH + 2-Aceto-2-hydroxybutanoate <-> NADP + 2,3-Dihydroxy-3-methylvalerate in the cytosol. ketol-acid reductoisomerase (2-Acetolactate) (EC 1.1.1.86, 1.1.1.89), encoded by KMAKEL_00840.
- 2,3-Dihydroxy-3-methylvalerate -> H2O + 3MOP in the cytosol. (R)-2,3-Dihydroxy-3-methylpentanoate hydro-lyase (EC 4.2.1.9), encoded by KMAKEL_18090.
- 2,3-Dihydroxy-3-methylvalerate -> H2O + (R)-2-Oxo-3-methylpentanoate in the cytosol. dihydroxy-acid dehydratase (2,3-dihydroxy-3-methylpentanoate) (EC 4.2.1.9), encoded by KMAKEL_18090.
- Pyruvate + H+ + 2-Oxobutyrate -> CO2 + 2-Aceto-2-hydroxybutanoate in the cytosol. pyruvate:2-oxobutanoate acetaldehydetransferase (decarboxylating) (EC 2.2.1.6, 4.1.3.18), encoded by KMAKEL_08775 or KMAKEL_13665 or KMAKEL_18095.
- 2 Pyruvate + H+ -> CO2 + (2S)-2-hydroxy-2-methyl-3-oxobutanoate in the cytosol. pyruvate:pyruvate acetaldehydetransferase (decarboxylating) (EC 2.2.1.6, 4.1.3.18), encoded by KMAKEL_08775 or KMAKEL_13665 or KMAKEL_18095.
- (2S)-2-hydroxy-2-methyl-3-oxobutanoate <-> 2-Oxo-3-hydroxyisovalerate in the cytosol. (S)-2-Acetolactate methylmutase (EC 1.1.1.86, 1.1.1.89), encoded by KMAKEL_00840.
- NADP + 2,3-Dihydroxy-isovalerate <-> H+ + NADPH + 2-Oxo-3-hydroxyisovalerate in the cytosol. (R)-2,3-Dihydroxy-3-methylbutanoate:NADP+ oxidoreductase (isomerizing) (EC 1.1.1.86, 1.1.1.89), encoded by KMAKEL_00840.
- ALCTT + H+ + NADPH -> NADP + 2,3-Dihydroxy-isovalerate in the cytosol. 2,3-Dihydroxy-3-methylbutanoate:NADP+ oxidoreductase (isomerizing) (EC 1.1.1.86, 1.1.1.89), encoded by KMAKEL_00840.
- 2,3-Dihydroxy-isovalerate -> H2O + 3-Methyl-2-oxobutanoate in the cytosol. 2,3-Dihydroxy-3-methylbutanoate hydro-lyase (EC 4.2.1.9), encoded by KMAKEL_18090.
- (2R)-2,3-dihydroxy-3-methylbutanoate -> H2O + 3-Methyl-2-oxobutanoate in the cytosol. (R)-2,3-Dihydroxy-3-methylbutanoate hydro-lyase (EC 4.2.1.9), encoded by KMAKEL_18090.

Genes: KMAKEL_08775, KMAKEL_13665, KMAKEL_18095, KMAKEL_03075, KMAKEL_18090, KMAKEL_00840